A KEGG organism pathway
Organism: Agaricus bisporus var. bisporus H97 (Eukaryotes > Fungi > Basidiomycetes > Agaricomycetes)
Projected from a reference pathway through KEGG orthologs, so not all of it need apply to this organism.

Reaction sequence 1
(1) Glycine => 5-Aminolevulinate. Succinyl-CoA + Glycine <=> 5-Aminolevulinate + CoA + CO2 (R00830, EC 2.3.1.37). Catalysed by 5-aminolevulinate synthase: AGABI2DRAFT_219335 (AGABI2DRAFT219335).
(2) 5-Aminolevulinate => Porphobilinogen. 2 5-Aminolevulinate <=> Porphobilinogen + 2 H2O (R00036, EC 4.2.1.24). Catalysed by porphobilinogen synthase: AGABI2DRAFT_192728 (AGABI2DRAFT192728).
(3) Porphobilinogen => Hydroxymethylbilane. 4 Porphobilinogen + H2O <=> Hydroxymethylbilane + 4 Ammonia (R00084, EC 2.5.1.61). Catalysed by hydroxymethylbilane synthase: AGABI2DRAFT_189797 (AGABI2DRAFT189797).
(4) Hydroxymethylbilane => Uroporphyrinogen III. Hydroxymethylbilane <=> Uroporphyrinogen III + H2O (R03165, EC 4.2.1.75). Catalysed by uroporphyrinogen-III synthase: AGABI2DRAFT_227053 (AGABI2DRAFT227053).
(5) Uroporphyrinogen III => Coproporphyrinogen III. Uroporphyrinogen III <=> Coproporphyrinogen III + 4 CO2 (R03197, EC 4.1.1.37). Catalysed by uroporphyrinogen decarboxylase: AGABI2DRAFT_67655 (AGABI2DRAFT67655).
(6) Coproporphyrinogen III => Protoporphyrinogen IX. Coproporphyrinogen III + Oxygen <=> Protoporphyrinogen IX + 2 CO2 + 2 H2O (R03220, EC 1.3.3.3). Catalysed by coproporphyrinogen III oxidase: AGABI2DRAFT_193243 (AGABI2DRAFT193243).
(7) Protoporphyrinogen IX => Protoporphyrin. Protoporphyrinogen IX + 3 Oxygen <=> Protoporphyrin + 3 Hydrogen peroxide (R03222, EC 1.3.3.4). Catalysed by protoporphyrinogen/coproporphyrinogen III oxidase: AGABI2DRAFT_208052 (AGABI2DRAFT208052).
(8) Protoporphyrin => Heme. Protoporphyrin + Fe2+ <=> Heme + 2 H+ (R00310, EC 4.98.1.1). Catalysed by protoporphyrin/coproporphyrin ferrochelatase: AGABI2DRAFT_192632 (AGABI2DRAFT192632).

Reaction sequence 2
(1) L-Glutamine => Carbamoyl phosphate. 2 ATP + L-Glutamine + HCO3- + H2O <=> 2 ADP + Orthophosphate + L-Glutamate + Carbamoyl phosphate (R00575, EC 6.3.5.5). Catalysed by carbamoyl-phosphate synthase large subunit: AGABI2DRAFT_192773 (AGABI2DRAFT192773); carbamoyl-phosphate synthase small subunit: AGABI2DRAFT_70203 (AGABI2DRAFT70203); carbamoyl-phosphate synthase / aspartate carbamoyltransferase: AGABI2DRAFT_188488 (AGABI2DRAFT188488).
(2) Carbamoyl phosphate => N-Carbamoyl-L-aspartate. Carbamoyl phosphate + L-Aspartate <=> Orthophosphate + N-Carbamoyl-L-aspartate (R01397, EC 2.1.3.2). Catalysed by carbamoyl-phosphate synthase / aspartate carbamoyltransferase: AGABI2DRAFT_188488.
(3) N-Carbamoyl-L-aspartate => (S)-Dihydroorotate. (S)-Dihydroorotate + H2O <=> N-Carbamoyl-L-aspartate (R01993, EC 3.5.2.3). Catalysed by dihydroorotase: AGABI2DRAFT_219358 (AGABI2DRAFT219358).
(4) (S)-Dihydroorotate => Orotate. (S)-Dihydroorotate + Fumarate <=> Orotate + Succinate (R01867, EC 1.3.98.1). Catalysed by dihydroorotate dehydrogenase (fumarate): AGABI2DRAFT_214748 (AGABI2DRAFT214748). Alternatively: (S)-Dihydroorotate + Quinone <=> Orotate + Hydroquinone (R01868, EC 1.3.5.2). Catalysed by dihydroorotate dehydrogenase: AGABI2DRAFT_206093 (AGABI2DRAFT206093).
(5) Orotate + 5-Phospho-alpha-D-ribose 1-diphosphate => Orotidine 5'-phosphate. Orotidine 5'-phosphate + Diphosphate <=> Orotate + 5-Phospho-alpha-D-ribose 1-diphosphate (R01870, EC 2.4.2.10). Catalysed by orotate phosphoribosyltransferase: AGABI2DRAFT_179965 (AGABI2DRAFT179965).
(6) Orotidine 5'-phosphate => UMP. Orotidine 5'-phosphate <=> UMP + CO2 (R00965, EC 4.1.1.23). Catalysed by orotidine-5'-phosphate decarboxylase: AGABI2DRAFT_184750 (AGABI2DRAFT184750).

Reaction sequence 3
(1) IMP => N6-(1,2-Dicarboxyethyl)-AMP. GTP + IMP + L-Aspartate <=> GDP + Orthophosphate + N6-(1,2-Dicarboxyethyl)-AMP (R01135, EC 6.3.4.4). Catalysed by adenylosuccinate synthase: AGABI2DRAFT_205248 (AGABI2DRAFT205248).
(2) N6-(1,2-Dicarboxyethyl)-AMP => AMP. N6-(1,2-Dicarboxyethyl)-AMP <=> Fumarate + AMP (R01083, EC 4.3.2.2). Catalysed by adenylosuccinate lyase: AGABI2DRAFT_187844 (AGABI2DRAFT187844).
(3) AMP => ADP. ATP + AMP <=> 2 ADP (R00127, EC 2.7.4.3). Catalysed by adenylate kinase: AGABI2DRAFT_190865 (AGABI2DRAFT190865); adenylate kinase: AGABI2DRAFT_189728 (AGABI2DRAFT189728). Alternatively: Nucleoside triphosphate + AMP <=> NDP + ADP (R00333, EC 2.7.4.10). Catalysed by nucleoside-triphosphate--adenylate kinase: AGABI2DRAFT_148575 (AGABI2DRAFT148575).
(4) ADP => ATP. ATP + NDP <=> ADP + Nucleoside triphosphate (R00331, EC 2.7.4.6). Catalysed by nucleoside-diphosphate kinase: AGABI2DRAFT_190737 (AGABI2DRAFT190737).

Reaction sequence 4
(1) UMP <=> UDP. ATP + UMP <=> ADP + UDP (R00158, EC 2.7.4.14). Catalysed by UMP-CMP kinase: AGABI2DRAFT_148855 (AGABI2DRAFT148855).
(2) UDP <=> UTP. ATP + UDP <=> ADP + UTP (R00156, EC 2.7.4.6). Catalysed by nucleoside-diphosphate kinase: AGABI2DRAFT_190737.
(3) UTP => CTP. ATP + UTP + Ammonia <=> ADP + Orthophosphate + CTP (R00571, EC 6.3.4.2). Catalysed by CTP synthase: AGABI2DRAFT_225328 (AGABI2DRAFT225328). Alternatively: ATP + UTP + L-Glutamine + H2O <=> ADP + Orthophosphate + CTP + L-Glutamate (R00573, EC 6.3.4.2). Catalysed by CTP synthase: AGABI2DRAFT_225328.
(4) CTP <=> CDP. ATP + CDP <=> ADP + CTP (R00570, EC 2.7.4.6). Catalysed by nucleoside-diphosphate kinase: AGABI2DRAFT_190737.

Reaction sequence 5
(1) Pimeloyl-[acyl-carrier protein] => 8-Amino-7-oxononanoate. Pimeloyl-[acyl-carrier protein] + L-Alanine <=> 8-Amino-7-oxononanoate + Acyl-carrier protein + CO2 (R10124, EC 2.3.1.47). Catalysed by 8-amino-7-oxononanoate synthase: AGABI2DRAFT_183745 (AGABI2DRAFT183745).
(2) New starting compound: Pimeloyl-CoA => 8-Amino-7-oxononanoate. Pimeloyl-CoA + L-Alanine <=> 8-Amino-7-oxononanoate + CoA + CO2 (R03210, EC 2.3.1.47). Catalysed by 8-amino-7-oxononanoate synthase: AGABI2DRAFT_183745.
(3) 8-Amino-7-oxononanoate => 7,8-Diaminononanoate. S-Adenosyl-L-methionine + 8-Amino-7-oxononanoate <=> S-Adenosyl-4-methylthio-2-oxobutanoate + 7,8-Diaminononanoate (R03231, EC 2.6.1.62). Catalysed by bifunctional dethiobiotin synthetase / spermidine---8-amino-7-oxononanoate transaminase: AGABI2DRAFT_201364 (AGABI2DRAFT201364).
(4) 7,8-Diaminononanoate => Dethiobiotin. ATP + 7,8-Diaminononanoate + CO2 <=> ADP + Orthophosphate + Dethiobiotin (R03182, EC 6.3.3.3). Catalysed by bifunctional dethiobiotin synthetase / spermidine---8-amino-7-oxononanoate transaminase: AGABI2DRAFT_201364.
(5) Dethiobiotin => Biotin. Dethiobiotin + Sulfur donor + 2 S-Adenosyl-L-methionine + 2 e- + 2 H+ <=> Biotin + 2 L-Methionine + 2 5'-Deoxyadenosine (R01078, EC 2.8.1.6). Catalysed by biotin synthase: AGABI2DRAFT_189996 (AGABI2DRAFT189996).

Reaction sequence 6
(1) Tetrahydrofolate => 5,10-Methylenetetrahydrofolate. 5,10-Methylenetetrahydrofolate + Glycine + H2O <=> Tetrahydrofolate + L-Serine (R00945, EC 2.1.2.1). Catalysed by glycine hydroxymethyltransferase: AGABI2DRAFT_116408 (AGABI2DRAFT116408), AGABI2DRAFT_138134 (AGABI2DRAFT138134).
(2) 5,10-Methylenetetrahydrofolate <=> 5,10-Methenyltetrahydrofolate. 5,10-Methylenetetrahydrofolate + NADP+ <=> 5,10-Methenyltetrahydrofolate + NADPH (R01220, EC 1.5.1.5). Catalysed by methylenetetrahydrofolate dehydrogenase (NADP+) / methenyltetrahydrofolate cyclohydrolase / formyltetrahydrofolate synthetase: AGABI2DRAFT_183212 (AGABI2DRAFT183212).
(3) 5,10-Methenyltetrahydrofolate <=> 10-Formyltetrahydrofolate. 5,10-Methenyltetrahydrofolate + H2O <=> 10-Formyltetrahydrofolate + H+ (R01655, EC 3.5.4.9). Catalysed by methylenetetrahydrofolate dehydrogenase (NADP+) / methenyltetrahydrofolate cyclohydrolase / formyltetrahydrofolate synthetase: AGABI2DRAFT_183212.
(4) 10-Formyltetrahydrofolate => Tetrahydrofolate. Tetrahydrofolate + Formate + ATP <=> ADP + Orthophosphate + 10-Formyltetrahydrofolate (R00943, EC 6.3.4.3). Catalysed by methylenetetrahydrofolate dehydrogenase (NADP+) / methenyltetrahydrofolate cyclohydrolase / formyltetrahydrofolate synthetase: AGABI2DRAFT_183212.

Reaction sequence 7
(1) Octanoyl-[acp] => [Glycine cleavage system H]-N6-octanoyl-L-lysine. Octanoyl-[acp] + Glycine cleavage system H <=> [Glycine cleavage system H]-N6-octanoyl-L-lysine + Acyl-carrier protein (R12428, EC 2.3.1.181). Catalysed by lipoyl(octanoyl) transferase 2: AGABI2DRAFT_189839 (AGABI2DRAFT189839).
(2) [Glycine cleavage system H]-N6-octanoyl-L-lysine => Dihydrolipoylprotein. [Glycine cleavage system H]-N6-octanoyl-L-lysine + [Fe-S] cluster scaffold protein carrying a [4Fe-4S]2+ cluster + 2 S-Adenosyl-L-methionine + 2 Reduced [2Fe-2S] ferredoxin + 8 H+ <=> Dihydrolipoylprotein + [Fe-S] cluster scaffold protein + 2 Hydrogen sulfide + 4 Fe2+ + 2 L-Methionine + 2 5'-Deoxyadenosine + 2 Oxidized [2Fe-2S] ferredoxin (R12424, EC 2.8.1.8). Catalysed by lipoyl synthase: AGABI2DRAFT_189713 (AGABI2DRAFT189713).

Reaction sequence 8 (genes listed for only part of it)
(1) GTP => 2,5-Diamino-6-(5-phospho-D-ribosylamino)pyrimidin-4(3H)-one. GTP + 4 H2O <=> Formate + 2,5-Diamino-6-(5-phospho-D-ribosylamino)pyrimidin-4(3H)-one + 2 Orthophosphate (R00425, EC 3.5.4.25). Catalysed by GTP cyclohydrolase II: AGABI2DRAFT_191759 (AGABI2DRAFT191759).
(2) 2,5-Diamino-6-(5-phospho-D-ribosylamino)pyrimidin-4(3H)-one => 2,5-Diamino-6-(5-phospho-D-ribitylamino)pyrimidin-4(3H)-one. 2,5-Diamino-6-(5-phospho-D-ribosylamino)pyrimidin-4(3H)-one + NADH + H+ <=> 2,5-Diamino-6-(5-phospho-D-ribitylamino)pyrimidin-4(3H)-one + NAD+ (R09375, EC 1.1.1.302). Catalysed by 2,5-diamino-6-(ribosylamino)-4(3H)-pyrimidinone 5'-phosphate reductase: AGABI2DRAFT_213834 (AGABI2DRAFT213834). Alternatively: 2,5-Diamino-6-(5-phospho-D-ribosylamino)pyrimidin-4(3H)-one + NADPH + H+ <=> 2,5-Diamino-6-(5-phospho-D-ribitylamino)pyrimidin-4(3H)-one + NADP+ (R09376, EC 1.1.1.302). Catalysed by 2,5-diamino-6-(ribosylamino)-4(3H)-pyrimidinone 5'-phosphate reductase: AGABI2DRAFT_213834.
(3) 2,5-Diamino-6-(5-phospho-D-ribitylamino)pyrimidin-4(3H)-one => 5-Amino-6-(5'-phospho-D-ribitylamino)uracil. Reaction R09377. No gene is listed for this step.
(4) 5-Amino-6-(5'-phospho-D-ribitylamino)uracil => 5-Amino-6-(1-D-ribitylamino)uracil. Reaction R07280. No gene is listed for this step.
(5) New starting compound: D-Ribulose 5-phosphate => L-3,4-Dihydroxybutan-2-one 4-phosphate. D-Ribulose 5-phosphate <=> L-3,4-Dihydroxybutan-2-one 4-phosphate + Formate (R07281, EC 4.1.99.12). Catalysed by 3,4-dihydroxy 2-butanone 4-phosphate synthase: AGABI2DRAFT_143682 (AGABI2DRAFT143682).
(6) 5-Amino-6-(1-D-ribitylamino)uracil + L-3,4-Dihydroxybutan-2-one 4-phosphate => 6,7-Dimethyl-8-(D-ribityl)lumazine. 5-Amino-6-(1-D-ribitylamino)uracil + L-3,4-Dihydroxybutan-2-one 4-phosphate <=> 6,7-Dimethyl-8-(D-ribityl)lumazine + 2 H2O + Orthophosphate (R04457, EC 2.5.1.78). Catalysed by 6,7-dimethyl-8-ribityllumazine synthase: AGABI2DRAFT_190326 (AGABI2DRAFT190326).
(7) 6,7-Dimethyl-8-(D-ribityl)lumazine => Riboflavin. 2 6,7-Dimethyl-8-(D-ribityl)lumazine <=> Riboflavin + 5-Amino-6-(1-D-ribitylamino)uracil (R00066, EC 2.5.1.9). Catalysed by riboflavin synthase: AGABI2DRAFT_182135 (AGABI2DRAFT182135).
(8) Riboflavin => FMN. ATP + Riboflavin <=> ADP + FMN (R00549, EC 2.7.1.26). Catalysed by riboflavin kinase: AGABI2DRAFT_202343 (AGABI2DRAFT202343).
(9) FMN => FAD. ATP + FMN <=> Diphosphate + FAD (R00161, EC 2.7.7.2). Catalysed by FAD synthetase: AGABI2DRAFT_194855 (AGABI2DRAFT194855).

Reaction sequence 9 (genes listed for only part of it)
(1) L-Tryptophan => L-Formylkynurenine. L-Tryptophan + Oxygen <=> L-Formylkynurenine (R00678, EC 1.13.11.52). Catalysed by indoleamine 2,3-dioxygenase: AGABI2DRAFT_135051 (AGABI2DRAFT135051), AGABI2DRAFT_177539 (AGABI2DRAFT177539), AGABI2DRAFT_177540 (AGABI2DRAFT177540), AGABI2DRAFT_64740 (AGABI2DRAFT64740).
(2) L-Formylkynurenine => L-Kynurenine. Reaction R01959. No gene is listed for this step.
(3) L-Kynurenine => 3-Hydroxy-L-kynurenine. L-Kynurenine + Oxygen + NADPH + H+ <=> 3-Hydroxy-L-kynurenine + NADP+ + H2O (R01960, EC 1.14.13.9). Catalysed by kynurenine 3-monooxygenase: AGABI2DRAFT_64309 (AGABI2DRAFT64309).
(4) 3-Hydroxy-L-kynurenine => 3-Hydroxyanthranilate. 3-Hydroxy-L-kynurenine + H2O <=> 3-Hydroxyanthranilate + L-Alanine (R02668, EC 3.7.1.3). Catalysed by kynureninase: AGABI2DRAFT_190561 (AGABI2DRAFT190561).
(5) 3-Hydroxyanthranilate => 2-Amino-3-carboxymuconate semialdehyde. 3-Hydroxyanthranilate + Oxygen <=> 2-Amino-3-carboxymuconate semialdehyde (R02665, EC 1.13.11.6). Catalysed by 3-hydroxyanthranilate 3,4-dioxygenase: AGABI2DRAFT_189007 (AGABI2DRAFT189007).
(6) 2-Amino-3-carboxymuconate semialdehyde => Quinolinate. Quinolinate + H2O <=> 2-Amino-3-carboxymuconate semialdehyde (R04293). Non-enzymatic.
(7) Quinolinate => Nicotinate D-ribonucleotide. Nicotinate D-ribonucleotide + Diphosphate + CO2 <=> Quinolinate + 5-Phospho-alpha-D-ribose 1-diphosphate (R03348, EC 2.4.2.19). Catalysed by nicotinate-nucleotide pyrophosphorylase (carboxylating): AGABI2DRAFT_203288 (AGABI2DRAFT203288).
(8) Nicotinate D-ribonucleotide => Deamino-NAD+. ATP + Nicotinate D-ribonucleotide <=> Diphosphate + Deamino-NAD+ (R03005, EC 2.7.7.1, 2.7.7.18). Catalysed by nicotinamide mononucleotide adenylyltransferase: AGABI2DRAFT_221910 (AGABI2DRAFT221910).
(9) Deamino-NAD+ => NAD+. ATP + Deamino-NAD+ + L-Glutamine + H2O <=> AMP + Diphosphate + NAD+ + L-Glutamate (R00257, EC 6.3.5.1). Catalysed by NAD+ synthase (glutamine-hydrolysing): AGABI2DRAFT_71173 (AGABI2DRAFT71173).

Reaction sequence 10 (genes listed for only part of it)
(1) 4-Hydroxybenzoate + all-trans-Polyprenyl diphosphate => 4-Hydroxy-3-polyprenylbenzoate. all-trans-Polyprenyl diphosphate + 4-Hydroxybenzoate <=> 4-Hydroxy-3-polyprenylbenzoate + Diphosphate (R05000, EC 2.5.1.39). Catalysed by 4-hydroxybenzoate polyprenyltransferase: AGABI2DRAFT_203037 (AGABI2DRAFT203037), AGABI2DRAFT_209373 (AGABI2DRAFT209373), AGABI2DRAFT_226364 (AGABI2DRAFT226364).
(2) 4-Hydroxy-3-polyprenylbenzoate => 3,4-Dihydroxy-5-polyprenylbenzoate. 4-Hydroxy-3-polyprenylbenzoate + 2 Reduced [2Fe-2S] ferredoxin + Oxygen + 2 H+ <=> 3,4-Dihydroxy-5-polyprenylbenzoate + 2 Oxidized [2Fe-2S] ferredoxin + H2O (R08770, EC 1.14.15.45). Catalysed by 4-hydroxy-3-polyprenylbenzoate 5-hydroxylase / 2-methoxy-6-polyprenylphenol 4-hydroxylase: AGABI2DRAFT_151612 (AGABI2DRAFT151612).
(3) 3,4-Dihydroxy-5-polyprenylbenzoate => 3-Methoxy-4-hydroxy-5-polyprenylbenzoate. 3,4-Dihydroxy-5-polyprenylbenzoate + S-Adenosyl-L-methionine <=> 3-Methoxy-4-hydroxy-5-polyprenylbenzoate + S-Adenosyl-L-homocysteine (R08771, EC 2.1.1.114). Catalysed by polyprenyldihydroxybenzoate methyltransferase / 3-demethylubiquinol 3-O-methyltransferase: AGABI2DRAFT_205921 (AGABI2DRAFT205921).
(4) 3-Methoxy-4-hydroxy-5-polyprenylbenzoate => 2-Polyprenyl-6-methoxyphenol. 3-Methoxy-4-hydroxy-5-polyprenylbenzoate <=> 2-Polyprenyl-6-methoxyphenol + CO2 (R08772, EC 4.1.1.130). Catalysed by 4-hydroxy-3-methoxy-5-polyprenylbenzoate decarboxylase: AGABI2DRAFT_191524 (AGABI2DRAFT191524).
(5) 2-Polyprenyl-6-methoxyphenol => 2-Methoxy-6-all-trans-polyprenyl-1,4-benzoquinol. 2-Polyprenyl-6-methoxyphenol + 2 Reduced [2Fe-2S] ferredoxin + Oxygen + 2 H+ <=> 2-Methoxy-6-all-trans-polyprenyl-1,4-benzoquinol + 2 Oxidized [2Fe-2S] ferredoxin + H2O (R13426, EC 1.14.15.46). Catalysed by 4-hydroxy-3-polyprenylbenzoate 5-hydroxylase / 2-methoxy-6-polyprenylphenol 4-hydroxylase: AGABI2DRAFT_151612.
(6) 2-Methoxy-6-all-trans-polyprenyl-1,4-benzoquinol => 5-Methoxy-2-methyl-3-(all-trans-polyprenyl)benzene-1,4-diol. S-Adenosyl-L-methionine + 2-Methoxy-6-all-trans-polyprenyl-1,4-benzoquinol <=> S-Adenosyl-L-homocysteine + 5-Methoxy-2-methyl-3-(all-trans-polyprenyl)benzene-1,4-diol (R09737, EC 2.1.1.201). Catalysed by 2-methoxy-6-polyprenyl-1,4-benzoquinol methylase: AGABI2DRAFT_193801 (AGABI2DRAFT193801).
(7) 5-Methoxy-2-methyl-3-(all-trans-polyprenyl)benzene-1,4-diol => 2-Polyprenyl-3-methyl-6-methoxy-1,4-benzoquinone. Reaction R13456. No gene is listed for this step.
(8) 2-Polyprenyl-3-methyl-6-methoxy-1,4-benzoquinone => 2-Polyprenyl-3-methyl-5-hydroxy-6-methoxy-1,4-benzoquinone. Reaction R13408. No gene is listed for this step.
(9) 2-Polyprenyl-3-methyl-5-hydroxy-6-methoxy-1,4-benzoquinone => Ubiquinone. 2-Polyprenyl-3-methyl-5-hydroxy-6-methoxy-1,4-benzoquinone + S-Adenosyl-L-methionine <=> Ubiquinone + S-Adenosyl-L-homocysteine (R08781, EC 2.1.1.64). Catalysed by polyprenyldihydroxybenzoate methyltransferase / 3-demethylubiquinol 3-O-methyltransferase: AGABI2DRAFT_205921.

Reaction sequence 11 (genes listed for only part of it)
(1) L-Glutamyl-tRNA(Glu) => (S)-4-Amino-5-oxopentanoate. Reaction R04109. No gene is listed for this step.
(2) (S)-4-Amino-5-oxopentanoate => 5-Aminolevulinate. Reaction R02272. No gene is listed for this step.
(3) 5-Aminolevulinate => Porphobilinogen. Reaction R00036 (AGABI2DRAFT_192728), as in step 2 of reaction sequence 1.
(4) Porphobilinogen => Hydroxymethylbilane. Reaction R00084 (AGABI2DRAFT_189797), as in step 3 of reaction sequence 1.
(5) Hydroxymethylbilane => Uroporphyrinogen III. Reaction R03165 (AGABI2DRAFT_227053), as in step 4 of reaction sequence 1.
(6) Uroporphyrinogen III => Coproporphyrinogen III. Reaction R03197 (AGABI2DRAFT_67655), as in step 5 of reaction sequence 1.
(7) Coproporphyrinogen III => Coproporphyrin III. Coproporphyrinogen III + 3 Oxygen <=> Coproporphyrin III + 3 Hydrogen peroxide (R04178, EC 1.3.3.15). Catalysed by protoporphyrinogen/coproporphyrinogen III oxidase: AGABI2DRAFT_208052.
(8) Coproporphyrin III => Fe-coproporphyrin III. Fe-coproporphyrin III + 2 H+ <=> Coproporphyrin III + Fe2+ (R11329, EC 4.99.1.9). Catalysed by protoporphyrin/coproporphyrin ferrochelatase: AGABI2DRAFT_192632.
(9) Fe-coproporphyrin III => Heme. Reaction R11522. No gene is listed for this step.

Reaction sequence 12 (genes listed for only part of it)
(1) D-Glucose 1-phosphate => UDP-glucose. UTP + D-Glucose 1-phosphate <=> Diphosphate + UDP-glucose (R00289, EC 2.7.7.9). Catalysed by UTP--glucose-1-phosphate uridylyltransferase: AGABI2DRAFT_136252 (AGABI2DRAFT136252).
(2) UDP-glucose => UDP-glucuronate. UDP-glucose + H2O + 2 NAD+ <=> UDP-glucuronate + 2 NADH + 2 H+ (R00286, EC 1.1.1.22). Catalysed by UDPglucose 6-dehydrogenase: AGABI2DRAFT_194839 (AGABI2DRAFT194839).
(3) UDP-glucuronate => beta-D-Glucuronoside. Reaction R01383. No gene is listed for this step.
(4) beta-D-Glucuronoside => D-Glucuronate. Reaction R01478. No gene is listed for this step.
(5) D-Glucuronate => L-Gulonate. Reaction R01481. No gene is listed for this step.
(6) L-Gulonate => L-Gulono-1,4-lactone. L-Gulono-1,4-lactone + H2O <=> L-Gulonate (R02933, EC 3.1.1.17). Catalysed by gluconolactonase: AGABI2DRAFT_188135 (AGABI2DRAFT188135), AGABI2DRAFT_194493 (AGABI2DRAFT194493), AGABI2DRAFT_195324 (AGABI2DRAFT195324).
(7) L-Gulono-1,4-lactone => Ascorbate. L-Gulono-1,4-lactone + Oxygen <=> L-xylo-Hexulonolactone + Hydrogen peroxide (R03184, EC 1.1.3.8). Catalysed by L-gulonolactone oxidase: AGABI2DRAFT_195196 (AGABI2DRAFT195196). Then: Ascorbate <=> L-xylo-Hexulonolactone (R00647). Non-enzymatic. Alternatively: L-Gulono-1,4-lactone + Oxygen <=> Ascorbate + Hydrogen peroxide (R10053, EC 1.1.3.8). Catalysed by L-gulonolactone oxidase: AGABI2DRAFT_195196.

Reaction sequence 13 (genes listed for only part of it)
(1) Pantothenate => D-4'-Phosphopantothenate. ATP + Pantothenate <=> ADP + D-4'-Phosphopantothenate (R03018, EC 2.7.1.33). Catalysed by type II pantothenate kinase: AGABI2DRAFT_197040 (AGABI2DRAFT197040).
(2) D-4'-Phosphopantothenate => (R)-4'-Phosphopantothenoyl-L-cysteine. ATP + D-4'-Phosphopantothenate + L-Cysteine <=> AMP + Diphosphate + (R)-4'-Phosphopantothenoyl-L-cysteine (R04230, EC 6.3.2.51). Catalysed by phosphopantothenate---cysteine ligase (ATP): AGABI2DRAFT_194249 (AGABI2DRAFT194249).
(3) (R)-4'-Phosphopantothenoyl-L-cysteine => Pantetheine 4'-phosphate. (R)-4'-Phosphopantothenoyl-L-cysteine <=> Pantetheine 4'-phosphate + CO2 (R03269, EC 4.1.1.36). Catalysed by phosphopantothenoylcysteine decarboxylase: AGABI2DRAFT_179248 (AGABI2DRAFT179248).
(4) Pantetheine 4'-phosphate => Dephospho-CoA. Reaction R03035. No gene is listed for this step.
(5) Dephospho-CoA => CoA. ATP + Dephospho-CoA <=> ADP + CoA (R00130, EC 2.7.1.24). Catalysed by dephospho-CoA kinase: AGABI2DRAFT_190158 (AGABI2DRAFT190158).

Reaction sequence 14 (genes listed for only part of it)
(1) Glycine + NAD+ => ADP-5-ethyl-4-methylthiazole-2-carboxylate. NAD+ + Glycine + [Protein]-L-cysteine <=> ADP-5-ethyl-4-methylthiazole-2-carboxylate + Nicotinamide + [Protein]-dehydroalanine + 3 H2O (R10685, EC 2.4.2.60). Catalysed by cysteine-dependent adenosine diphosphate thiazole synthase: AGABI2DRAFT_72787 (AGABI2DRAFT72787).
(2) ADP-5-ethyl-4-methylthiazole-2-carboxylate => 2-(2-Carboxy-4-methylthiazol-5-yl)ethyl phosphate. Reaction R10711. No gene is listed for this step.
(3) New starting compound: Pyridoxal phosphate => 4-Amino-2-methyl-5-(phosphooxymethyl)pyrimidine. Reaction R10686. No gene is listed for this step.
(4) 4-Amino-2-methyl-5-(phosphooxymethyl)pyrimidine => 4-Amino-5-hydroxymethyl-2-methylpyrimidine diphosphate. ATP + 4-Amino-2-methyl-5-(phosphooxymethyl)pyrimidine <=> ADP + 4-Amino-5-hydroxymethyl-2-methylpyrimidine diphosphate (R04509, EC 2.7.4.7). Catalysed by hydroxymethylpyrimidine/phosphomethylpyrimidine kinase / thiaminase: AGABI2DRAFT_183659 (AGABI2DRAFT183659).
(5) 4-Amino-5-hydroxymethyl-2-methylpyrimidine diphosphate + 2-(2-Carboxy-4-methylthiazol-5-yl)ethyl phosphate => Thiamin monophosphate. 4-Amino-5-hydroxymethyl-2-methylpyrimidine diphosphate + 2-(2-Carboxy-4-methylthiazol-5-yl)ethyl phosphate <=> Thiamin monophosphate + Diphosphate + CO2 (R10712, EC 2.5.1.3). Catalysed by thiamine-phosphate diphosphorylase / hydroxyethylthiazole kinase: AGABI2DRAFT_229699 (AGABI2DRAFT229699).
(6) Thiamin monophosphate => Thiamine. Reaction R02135. No gene is listed for this step.
(7) Thiamine => Thiamin diphosphate. ATP + Thiamine <=> AMP + Thiamin diphosphate (R00619, EC 2.7.6.2). Catalysed by thiamine pyrophosphokinase: AGABI2DRAFT_201549 (AGABI2DRAFT201549).

Reaction sequence 15 (genes listed for only part of it)
(1) L-Valine <=> 3-Methyl-2-oxobutanoic acid. L-Valine + 2-Oxoglutarate <=> 3-Methyl-2-oxobutanoic acid + L-Glutamate (R01214, EC 2.6.1.42). Catalysed by branched-chain amino acid aminotransferase: AGABI2DRAFT_190047 (AGABI2DRAFT190047), AGABI2DRAFT_195528 (AGABI2DRAFT195528).
(2) 3-Methyl-2-oxobutanoic acid => 2-Dehydropantoate. 5,10-Methylenetetrahydrofolate + 3-Methyl-2-oxobutanoic acid + H2O <=> Tetrahydrofolate + 2-Dehydropantoate (R01226, EC 2.1.2.11). Catalysed by 3-methyl-2-oxobutanoate hydroxymethyltransferase: AGABI2DRAFT_67765 (AGABI2DRAFT67765).
(3) 2-Dehydropantoate => (R)-Pantoate. (R)-Pantoate + NADP+ <=> 2-Dehydropantoate + NADPH + H+ (R02472, EC 1.1.1.169). Catalysed by 2-dehydropantoate 2-reductase: AGABI2DRAFT_196867 (AGABI2DRAFT196867).
(4) New starting compound: L-Aspartate => beta-Alanine. Reaction R00489. No gene is listed for this step.
(5) (R)-Pantoate + beta-Alanine => Pantothenate. Reaction R02473. No gene is listed for this step.

Reaction sequence 16
(1) L-Glutamate => gamma-L-Glutamyl-L-cysteine. ATP + L-Glutamate + L-Cysteine <=> ADP + Orthophosphate + gamma-L-Glutamyl-L-cysteine (R00894, EC 6.3.2.2). Catalysed by glutamate---cysteine ligase catalytic subunit: AGABI2DRAFT_203941 (AGABI2DRAFT203941).
(2) gamma-L-Glutamyl-L-cysteine => Glutathione. ATP + gamma-L-Glutamyl-L-cysteine + Glycine <=> ADP + Orthophosphate + Glutathione (R00497, EC 6.3.2.3). Catalysed by glutathione synthase: AGABI2DRAFT_224431 (AGABI2DRAFT224431).

Further reactions
  Uroporphyrinogen III => Precorrin 2. 2 S-Adenosyl-L-methionine + Uroporphyrinogen III <=> 2 S-Adenosyl-L-homocysteine + Precorrin 2 (R03194, EC 2.1.1.107). Catalysed by uroporphyrin-III C-methyltransferase: AGABI2DRAFT_196395 (AGABI2DRAFT196395).
  L-Glutamate => L-Glutamyl-tRNA(Glu). tRNA(Glu) + L-Glutamate + ATP <=> L-Glutamyl-tRNA(Glu) + Diphosphate + AMP (R05578, EC 6.1.1.17). Catalysed by glutamyl-tRNA synthetase: AGABI2DRAFT_176306 (AGABI2DRAFT176306), AGABI2DRAFT_176537 (AGABI2DRAFT176537).
  3-Ketoglutaryl-[acp] methyl ester => 3-Hydroxyglutaryl-[acp] methyl ester. 3-Ketoglutaryl-[acp] methyl ester + NADPH + H+ <=> 3-Hydroxyglutaryl-[acp] methyl ester + NADP+ (R10116, EC 1.1.1.100). Catalysed by 3-oxoacyl-[acyl-carrier protein] reductase: AGABI2DRAFT_190121 (AGABI2DRAFT190121), AGABI2DRAFT_207546 (AGABI2DRAFT207546), AGABI2DRAFT_224408 (AGABI2DRAFT224408), AGABI2DRAFT_77756 (AGABI2DRAFT77756).
  3-Ketopimeloyl-[acp] methyl ester => 3-Hydroxypimeloyl-[acp] methyl ester. 3-Ketopimeloyl-[acp] methyl ester + NADPH + H+ <=> 3-Hydroxypimeloyl-[acp] methyl ester + NADP+ (R10120, EC 1.1.1.100). Catalysed by 3-oxoacyl-[acyl-carrier protein] reductase: AGABI2DRAFT_190121, AGABI2DRAFT_207546, AGABI2DRAFT_224408, AGABI2DRAFT_77756.
  D-Fructose 6-phosphate => D-Mannose 6-phosphate. D-Mannose 6-phosphate <=> D-Fructose 6-phosphate (R00772, EC 5.3.1.8). Catalysed by mannose-6-phosphate isomerase: AGABI2DRAFT_222394 (AGABI2DRAFT222394).
  D-Mannose 6-phosphate <=> D-Mannose 1-phosphate (R01818, EC 5.4.2.8). Catalysed by phosphomannomutase: AGABI2DRAFT_193377 (AGABI2DRAFT193377).
  7,8-Dihydroneopterin => 6-(Hydroxymethyl)-7,8-dihydropterin. 7,8-Dihydroneopterin <=> Glycolaldehyde + 6-(Hydroxymethyl)-7,8-dihydropterin (R03504, EC 4.1.2.25). Catalysed by dihydroneopterin aldolase / 2-amino-4-hydroxy-6-hydroxymethyldihydropteridine diphosphokinase / dihydropteroate synthase: AGABI2DRAFT_208226 (AGABI2DRAFT208226).
  6-(Hydroxymethyl)-7,8-dihydropterin => Dihydropteroate. 6-(Hydroxymethyl)-7,8-dihydropterin + 4-Aminobenzoate <=> Dihydropteroate + H2O (R03066, EC 2.5.1.15). Catalysed by dihydroneopterin aldolase / 2-amino-4-hydroxy-6-hydroxymethyldihydropteridine diphosphokinase / dihydropteroate synthase: AGABI2DRAFT_208226.
  6-Hydroxymethyl-7,8-dihydropterin diphosphate => Dihydropteroate. 6-Hydroxymethyl-7,8-dihydropterin diphosphate + 4-Aminobenzoate <=> Diphosphate + Dihydropteroate (R03067, EC 2.5.1.15). Catalysed by dihydroneopterin aldolase / 2-amino-4-hydroxy-6-hydroxymethyldihydropteridine diphosphokinase / dihydropteroate synthase: AGABI2DRAFT_208226.
  Dihydropteroate => Dihydrofolate. ATP + Dihydropteroate + L-Glutamate <=> ADP + Orthophosphate + Dihydrofolate (R02237, EC 6.3.2.12, 6.3.2.17). Catalysed by folylpolyglutamate synthase: AGABI2DRAFT_150186 (AGABI2DRAFT150186); dihydrofolate synthase: AGABI2DRAFT_187126 (AGABI2DRAFT187126).
  2-Oxo-3-hydroxy-4-phosphobutanoate <=> O-Phospho-4-hydroxy-L-threonine. O-Phospho-4-hydroxy-L-threonine + 2-Oxoglutarate <=> 2-Oxo-3-hydroxy-4-phosphobutanoate + L-Glutamate (R05085, EC 2.6.1.52). Catalysed by phosphoserine aminotransferase: AGABI2DRAFT_190814 (AGABI2DRAFT190814).
  Pyridoxine phosphate => Pyridoxal phosphate. Pyridoxine phosphate + Oxygen <=> Hydrogen peroxide + Pyridoxal phosphate (R00278, EC 1.4.3.5). Catalysed by pyridoxamine 5'-phosphate oxidase: AGABI2DRAFT_196448 (AGABI2DRAFT196448).
  Molybdopterin => Adenylated molybdopterin. ATP + Molybdopterin <=> Diphosphate + Adenylated molybdopterin (R09726, EC 2.7.7.75). Catalysed by gephyrin: AGABI2DRAFT_211731 (AGABI2DRAFT211731).
  Adenylated molybdopterin => Molybdoenzyme molybdenum cofactor. Adenylated molybdopterin + Molybdate <=> Molybdoenzyme molybdenum cofactor + AMP + H2O (R09735, EC 2.10.1.1). Catalysed by gephyrin: AGABI2DRAFT_211731.
  3-Aminopropanal => beta-Alanine. 3-Aminopropanal + NAD+ + H2O <=> beta-Alanine + NADH + H+ (R00904, EC 1.2.1.3). Catalysed by aldehyde dehydrogenase (NAD+): AGABI2DRAFT_123293 (AGABI2DRAFT123293), AGABI2DRAFT_135276 (AGABI2DRAFT135276), AGABI2DRAFT_148348 (AGABI2DRAFT148348), AGABI2DRAFT_181641 (AGABI2DRAFT181641), AGABI2DRAFT_188299 (AGABI2DRAFT188299), AGABI2DRAFT_195248 (AGABI2DRAFT195248), AGABI2DRAFT_196116 (AGABI2DRAFT196116), AGABI2DRAFT_196129 (AGABI2DRAFT196129), AGABI2DRAFT_196132 (AGABI2DRAFT196132), AGABI2DRAFT_212840 (AGABI2DRAFT212840), AGABI2DRAFT_71215 (AGABI2DRAFT71215), AGABI2DRAFT_73468 (AGABI2DRAFT73468), AGABI2DRAFT_73831 (AGABI2DRAFT73831), AGABI2DRAFT_79306 (AGABI2DRAFT79306).
  8-Amino-7-(carboxyamino)nonanoate => Dethiobiotin. 8-Amino-7-(carboxyamino)nonanoate + ATP <=> Dethiobiotin + ADP + Orthophosphate (R12934, EC 6.3.3.3). Catalysed by bifunctional dethiobiotin synthetase / spermidine---8-amino-7-oxononanoate transaminase: AGABI2DRAFT_201364.
  [Lipoyl-carrier protein E2]-N6-octanoyl-L-lysine => Enzyme N6-(dihydrolipoyl)lysine. [Lipoyl-carrier protein E2]-N6-octanoyl-L-lysine + [Fe-S] cluster scaffold protein carrying a [4Fe-4S]2+ cluster + 2 S-Adenosyl-L-methionine + 2 Reduced [2Fe-2S] ferredoxin + 8 H+ <=> Enzyme N6-(dihydrolipoyl)lysine + [Fe-S] cluster scaffold protein + 2 Hydrogen sulfide + 4 Fe2+ + 2 L-Methionine + 2 5'-Deoxyadenosine + 2 Oxidized [2Fe-2S] ferredoxin (R12423, EC 2.8.1.8). Catalysed by lipoyl synthase: AGABI2DRAFT_189713.
  D-Ribose 5-phosphate + D-Glyceraldehyde 3-phosphate + L-Glutamine => Pyridoxal phosphate. D-Ribose 5-phosphate + D-Glyceraldehyde 3-phosphate + L-Glutamine <=> Pyridoxal phosphate + L-Glutamate + 3 H2O + Orthophosphate (R10089, EC 4.3.3.6). Catalysed by pyridoxal 5'-phosphate synthase pdxS subunit: AGABI2DRAFT_190607 (AGABI2DRAFT190607); pyridoxal 5'-phosphate synthase pdxT subunit: AGABI2DRAFT_230018 (AGABI2DRAFT230018).
  7,8-Dihydroneopterin 3'-triphosphate => 7,8-Dihydroneopterin. 7,8-Dihydroneopterin 3'-triphosphate + 3 H2O <=> 7,8-Dihydroneopterin + 3 Orthophosphate (R04620, EC 3.1.3.1). Catalysed by alkaline phosphatase D: AGABI2DRAFT_154430 (AGABI2DRAFT154430), AGABI2DRAFT_65139 (AGABI2DRAFT65139), AGABI2DRAFT_72252 (AGABI2DRAFT72252).
  Chorismate => 4-Amino-4-deoxychorismate. Chorismate + L-Glutamine <=> 4-Amino-4-deoxychorismate + L-Glutamate (R01716, EC 2.6.1.85). Catalysed by para-aminobenzoate synthetase: AGABI2DRAFT_189405 (AGABI2DRAFT189405), AGABI2DRAFT_192907 (AGABI2DRAFT192907).
  Phylloquinone => Phylloquinol. Phylloquinone + NADH + H+ <=> Phylloquinol + NAD+ (R03816, EC 1.6.5.2). Catalysed by NAD(P)H dehydrogenase (quinone): AGABI2DRAFT_194638 (AGABI2DRAFT194638), AGABI2DRAFT_205090 (AGABI2DRAFT205090), AGABI2DRAFT_205429 (AGABI2DRAFT205429), AGABI2DRAFT_72455 (AGABI2DRAFT72455).
  Heme => Heme O. Heme + H2O + trans,trans-Farnesyl diphosphate <=> Heme O + Diphosphate (R07411, EC 2.5.1.141). Catalysed by heme o synthase: AGABI2DRAFT_134667 (AGABI2DRAFT134667).
  Heme O => Heme A. Heme O + H2O + 2 Acceptor <=> Heme A + 2 Reduced acceptor (R07412, EC 1.17.99.9). Catalysed by heme a synthase: AGABI2DRAFT_149938 (AGABI2DRAFT149938).
  GTP => 7,8-Dihydroneopterin 3'-triphosphate. GTP + H2O <=> 7,8-Dihydroneopterin 3'-triphosphate + Formate (R00424, EC 3.5.4.16). Catalysed by GTP cyclohydrolase IA: AGABI2DRAFT_68231 (AGABI2DRAFT68231).
  4-Methyl-5-(2-phosphooxyethyl)thiazole + 4-Amino-5-hydroxymethyl-2-methylpyrimidine diphosphate => Thiamin monophosphate. 4-Amino-5-hydroxymethyl-2-methylpyrimidine diphosphate + 4-Methyl-5-(2-phosphooxyethyl)thiazole <=> Diphosphate + Thiamin monophosphate (R03223, EC 2.5.1.3). Catalysed by thiamine-phosphate diphosphorylase / hydroxyethylthiazole kinase: AGABI2DRAFT_229699.
  Menaquinone => Menaquinol. Menaquinone + H+ + NADH <=> Menaquinol + NAD+ (R02964, EC 1.6.5.2). Catalysed by NAD(P)H dehydrogenase (quinone): AGABI2DRAFT_194638, AGABI2DRAFT_205090, AGABI2DRAFT_205429, AGABI2DRAFT_72455.
  NAD+ => NADP+. ATP + NAD+ <=> ADP + NADP+ (R00104, EC 2.7.1.23). Catalysed by NAD+ kinase: AGABI2DRAFT_221313 (AGABI2DRAFT221313).
  Tetrahydrofolate <=> THF-L-glutamate. ATP + Tetrahydrofolate + L-Glutamate <=> ADP + Orthophosphate + THF-L-glutamate (R00942, EC 6.3.2.17). Catalysed by folylpolyglutamate synthase: AGABI2DRAFT_150186.
  Thiamine => 5-(2-Hydroxyethyl)-4-methylthiazole + 4-Amino-5-hydroxymethyl-2-methylpyrimidine. Thiamine + H2O <=> 4-Amino-5-hydroxymethyl-2-methylpyrimidine + 5-(2-Hydroxyethyl)-4-methylthiazole + H+ (R02133, EC 3.5.99.2). Catalysed by hydroxymethylpyrimidine/phosphomethylpyrimidine kinase / thiaminase: AGABI2DRAFT_183659.
  4-Amino-5-hydroxymethyl-2-methylpyrimidine => 4-Amino-2-methyl-5-(phosphooxymethyl)pyrimidine. ATP + 4-Amino-5-hydroxymethyl-2-methylpyrimidine <=> ADP + 4-Amino-2-methyl-5-(phosphooxymethyl)pyrimidine (R03471, EC 2.7.1.49). Catalysed by hydroxymethylpyrimidine/phosphomethylpyrimidine kinase / thiaminase: AGABI2DRAFT_183659.
  5-(2-Hydroxyethyl)-4-methylthiazole => 4-Methyl-5-(2-phosphooxyethyl)thiazole. ATP + 5-(2-Hydroxyethyl)-4-methylthiazole <=> ADP + 4-Methyl-5-(2-phosphooxyethyl)thiazole (R04448, EC 2.7.1.50). Catalysed by thiamine-phosphate diphosphorylase / hydroxyethylthiazole kinase: AGABI2DRAFT_229699.
  Enzyme N6-(dihydrolipoyl)lysine <=> Enzyme N6-(lipoyl)lysine. Enzyme N6-(dihydrolipoyl)lysine + NAD+ <=> Enzyme N6-(lipoyl)lysine + NADH + H+ (R07618, EC 1.8.1.4). Catalysed by dihydrolipoyl dehydrogenase: AGABI2DRAFT_193748 (AGABI2DRAFT193748).
  Pyridoxal <=> Pyridoxal phosphate. Pyridoxal phosphate + H2O <=> Pyridoxal + Orthophosphate (R00173, EC 3.1.3.74). Catalysed by pyridoxal phosphate phosphatase PHOSPHO2: AGABI2DRAFT_192397 (AGABI2DRAFT192397).
  Pyridoxal <=> Pyridoxal phosphate. ATP + Pyridoxal <=> ADP + Pyridoxal phosphate (R00174, EC 2.7.1.35). Catalysed by pyridoxine kinase: AGABI2DRAFT_178735 (AGABI2DRAFT178735).
  L-Methionine => S-Adenosyl-L-methionine. Orthophosphate + Diphosphate + S-Adenosyl-L-methionine <=> ATP + L-Methionine + H2O (R00177, EC 2.5.1.6). Catalysed by S-adenosylmethionine synthetase: AGABI2DRAFT_190260 (AGABI2DRAFT190260), AGABI2DRAFT_225147 (AGABI2DRAFT225147).
  Nicotinate => Nicotinate D-ribonucleotide. Nicotinate D-ribonucleotide + Diphosphate + ADP + Orthophosphate <=> Nicotinate + 5-Phospho-alpha-D-ribose 1-diphosphate + ATP + H2O + H+ (R01724, EC 6.3.4.21). Catalysed by nicotinate phosphoribosyltransferase: AGABI2DRAFT_191202 (AGABI2DRAFT191202).
  Pyridoxine <=> Pyridoxine phosphate. ATP + Pyridoxine <=> ADP + Pyridoxine phosphate (R01909, EC 2.7.1.35). Catalysed by pyridoxine kinase: AGABI2DRAFT_178735.
  Pyridoxine <=> Pyridoxine phosphate. Pyridoxine + Orthophosphate <=> Pyridoxine phosphate + H2O (R01911, EC 3.1.3.74). Catalysed by pyridoxal phosphate phosphatase PHOSPHO2: AGABI2DRAFT_192397.
  L-Cysteine => [Enzyme]-S-sulfanylcysteine. [Enzyme]-cysteine + L-Cysteine <=> [Enzyme]-S-sulfanylcysteine + L-Alanine (R07460, EC 2.8.1.7). Catalysed by cysteine desulfurase: AGABI2DRAFT_63463 (AGABI2DRAFT63463).
  Retinol <=> Retinal. Retinol + NADP+ <=> Retinal + NADPH + H+ (R08379, EC 1.1.1.300). Catalysed by retinol dehydrogenase 12: AGABI2DRAFT_203820 (AGABI2DRAFT203820).
  Octanoic acid => [Lipoyl-carrier protein E2]-N6-octanoyl-L-lysine. ATP + Octanoic acid + Lipoyl-carrier protein E2 <=> [Lipoyl-carrier protein E2]-N6-octanoyl-L-lysine + AMP + Diphosphate (R12429, EC 6.3.1.20). Catalysed by lipoate---protein ligase: AGABI2DRAFT_211723 (AGABI2DRAFT211723).
  THF-polyglutamate <=> THF-polyglutamate. ATP + THF-polyglutamate(n) + L-Glutamate <=> ADP + Orthophosphate + THF-polyglutamate(n+1) (R04241, EC 6.3.2.17). Catalysed by folylpolyglutamate synthase: AGABI2DRAFT_150186.

This pathway is Biosynthesis of cofactors - Agaricus bisporus var. bisporus H97.
KEGG pathway abv01240
Class: Pathway map

Modules complete in this genome
  Adenine ribonucleotide biosynthesis, IMP => ADP,ATP (M00049)
  De novo pyrimidine biosynthesis, glutamine (+ PRPP) => UMP (M00051)
  Pyrimidine ribonucleotide biosynthesis, UMP => UDP/UTP,CDP/CTP (M00052)
  C1-unit interconversion, eukaryotes (M00141)
  Biotin biosynthesis, pimeloyl-ACP/CoA => biotin (M00123)
  Heme biosynthesis, animals and fungi, glycine => heme (M00868)
  Lipoic acid biosynthesis, eukaryotes, octanoyl-ACP => dihydrolipoyl-H (M00882)
  Pyridoxal phosphate biosynthesis, R5P + glyceraldehyde-3P + glutamine => pyridoxal-P (M00916)
